Organism: Homo sapiens
Category: Metabolite Pathway / Metabolic

Summary:
A triglyceride (TG, triacylglycerol, TAG, or triacylglyceride) is an ester derived from glycerol and three fatty acids. Triglycerides are the main constituents of body fat in humans and other animals, as well as vegetable fat. They are also present in the blood to enable the bidirectional transference of adipose fat and blood glucose from the liver, and are a major component of human skin oils. (Wikipedia) De novo biosynthesis of triglycerides is also known as the phosphatidic acid pathway, and it is mainly associated with the liver and adipose tissue. All membrane-localized enzymes are coloured dark green in the image. First, dihydroxyacetone phosphate (or glycerone phosphate) from glycolysis is used by the cytosolic enzyme glycerol-3-phosphate dehydrogenase [NAD(+)] to synthesize sn-glycerol 3-phosphate. Second, the mitochondrial outer membrane enzyme glycerol-3-phosphate acyltransferase esterifies an acyl-group to the sn-1 position of sn-glycerol 3-phosphate to form 1-acyl-sn-glycerol 3-phosphate (lysophosphatidic acid or LPA). The next three steps are localized to the endoplasmic reticulum membrane. The enzyme 1-acyl-sn-glycerol-3-phosphate acyltransferase converts LPA into phosphatidic acid (1,2-diacyl-sn-glycerol 3-phosphate) by esterifying an acyl-group to the sn-2 position of the glycerol backbone. Next, magnesium-dependent phosphatidate phosphatase catalyzes the conversion of phosphatidic acid into diacylglycerol. Last, the enzyme diacylglycerol O-acyltransferase synthesizes triacylglycerol from diacylglycerol and a fatty acyl-CoA.

Steps:
1. NADH + Dihydroxyacetone phosphate + Hydrogen Ion => NAD + Glycerol 3-phosphate; catalyst: Glycerol-3-phosphate dehydrogenase [NAD(+)], cytoplasmic (GPD1)
2. Docosanoyl-CoA + Glycerol 3-phosphate => Coenzyme A + LPA(22:0/0:0); catalyst: Glycerol-3-phosphate acyltransferase 1, mitochondrial (GPAM)
3. Isooctadecanoyl-CoA + LPA(22:0/0:0) => Coenzyme A + PA(22:0/i-18:0); catalyst: 1-acyl-sn-glycerol-3-phosphate acyltransferase alpha (AGPAT1)
4. PA(22:0/i-18:0) + Water => DG(22:0/i-18:0/0:0) + Phosphate; catalyst: Phosphatidate phosphatase LPIN1 (LPIN1)
5. Isoheneicosanoyl-CoA + DG(22:0/i-18:0/0:0) => Coenzyme A + TG(22:0/i-18:0/i-21:0); catalyst: Diacylglycerol O-acyltransferase 1 (DGAT1)

Linked pathways:
Glycolysis via Dihydroxyacetone phosphate

Proteins:
Glycerol-3-phosphate acyltransferase 1, mitochondrial (GPAM, Q9HCL2); Glycerol-3-phosphate dehydrogenase [NAD(+)], cytoplasmic (GPD1, P21695); 1-acyl-sn-glycerol-3-phosphate acyltransferase alpha (AGPAT1, Q99943); Diacylglycerol O-acyltransferase 1 (DGAT1, O75907); Phosphatidate phosphatase LPIN1 (LPIN1, Q14693)

Metabolites:
Coenzyme A; DG(22:0/i-18:0/0:0); Dihydroxyacetone phosphate; Docosanoyl-CoA; Glycerol 3-phosphate; Hydrogen Ion; Isoheneicosanoyl-CoA; Isooctadecanoyl-CoA; LPA(22:0/0:0); NAD; NADH; PA(22:0/i-18:0); Phosphate; TG(22:0/i-18:0/i-21:0); Water

References:
PMID 18238778, PMID 21873652, PMID 16214399, PMID 8944226, PMID 24549054, PMID 7772607, PMID 14702039, PMID 17974005

Pathway: De Novo Triacylglycerol Biosynthesis TG(22:0/i-18:0/i-21:0) (SMP0036679, PW037581)